Path2Models BMID000000141269: Monoterpenoid biosynthesis
Organism: Polymorphum gilvum (strain LMG 25793 / CGMCC 1.9160 / SL003B-26A1)
2 reactions.
The model assigns no subsystems; reactions are grouped by the KEGG pathway of their KEGG reaction, so a group may be only a fragment of its pathway. Arrows are two-way because the pipeline did not curate directions.

1. geranyl-diphosphate diphosphate-lyase [(3S)-linalool-forming], EC 4.2.3.-, 4.2.3.25
   Geranyl diphosphate + H2O <-> diphosphate(3-) + (S)-linalool  (intracellular)

2. geranyl-diphosphate diphosphate-lyase [(3R)-linalool-forming], EC 4.2.3.26
   Geranyl diphosphate + H2O <-> diphosphate(3-) + (R)-linalool  (intracellular)